One subsystem of S1SBMLmodel (Benjamin-Reyes-S/MitoCore-curation-workflow), a genome-scale metabolic model of Homo sapiens: 9 reactions and 12 genes.

- L-Histidine [external] -> L-Histidine [cytosol]. HIStiDF L-histidine transport via diffusion (extracellular to cytosol), encoded by (SLC7A8 and SLC3A2) or SLC7A2 or SLC7A5 or SLC36A1 or SLC7A1 or SLC43A1 or SLC7A7 or SLC7A3 or SLC43A2. MetaNetX MNXR100649.
- L-Isoleucine [external] -> L-Isoleucine [cytosol]. ILEtec L-isoleucine transport via diffusion (extracellular to cytosol), encoded by (SLC7A8 and SLC3A2) or SLC7A2 or SLC7A5 or SLC36A1 or SLC7A1 or SLC43A1 or SLC7A7 or SLC7A3 or SLC43A2. MetaNetX MNXR100824.
- L-Leucine [external] -> L-Leucine [cytosol]. LEUtec L-leucine transport via diffusion (extracellular to cytosol), encoded by (SLC7A8 and SLC3A2) or SLC7A2 or SLC7A5 or SLC36A1 or SLC7A1 or SLC43A1 or SLC7A7 or SLC7A3 or SLC43A2. MetaNetX MNXR191139.
- L-Lysine [external] -> L-Lysine [cytosol]. LYStiDF L-lysine transport via diffusion (extracellular to cytosol), no gene assigned.
- L-Methionine [external] -> L-Methionine [cytosol]. METtec L-methionine transport via diffusion (extracellular to cytosol), encoded by (SLC7A8 and SLC3A2) or SLC7A2 or SLC7A5 or SLC36A1 or SLC7A1 or SLC43A1 or SLC7A7 or SLC7A3 or SLC43A2. MetaNetX MNXR101493.
- L-Phenylalanine [external] -> L-Phenylalanine [cytosol]. PHEtec L-phenylalanine transport via diffusion (extracellular to cytosol), encoded by (SLC7A8 and SLC3A2) or SLC7A2 or SLC7A5 or SLC16A10 or SLC36A1 or SLC7A1 or SLC43A1 or SLC7A7 or SLC7A3 or SLC43A2. MetaNetX MNXR102637.
- L-Threonine [external] -> L-Threonine [cytosol]. r2534 L-threonine transport, encoded by (SLC7A8 and SLC3A2) or SLC7A2 or SLC7A5 or SLC36A1 or SLC7A10 or SLC7A1 or SLC43A1 or SLC7A7 or SLC7A3 or SLC43A2. MetaNetX MNXR104852. Closed in the default model.
- L-Tryptophan [external] -> L-Tryptophan [cytosol]. TRPt L-tryptophan transport, encoded by (SLC7A8 and SLC3A2) or SLC7A2 or SLC7A5 or SLC16A10 or SLC36A1 or SLC7A1 or SLC43A1 or SLC7A7 or SLC7A3 or SLC43A2. MetaNetX MNXR146605.
- L-Valine [external] -> L-Valine [cytosol]. VALtec L-valine transport via diffusion (extracellular to cytosol), encoded by (SLC7A8 and SLC3A2) or SLC7A2 or SLC7A5 or SLC36A1 or SLC7A1 or SLC43A1 or SLC7A7 or SLC7A3 or SLC43A2. MetaNetX MNXR105190.

Genes: SLC7A8, SLC3A2, SLC7A2, SLC7A5, SLC36A1, SLC7A1, SLC43A1, SLC7A7, SLC7A3, SLC43A2, SLC16A10, SLC7A10

Subsystem: Boundary conditions - essential amino acids